ecModel_batch (SysBioChalmers/EnzymeConstrained_humanModels): Protein modification
Organism: Homo sapiens
129 reactions and 130 genes.

- arginine -> L-arginine + H+ + H2O in the cytosol. HMR_7621, no gene assigned.
- L-arginine [cytosol] + H2O [cytosol] + 1.8227e-05 prot_Q9ULC6 [extracellular] -> L-citrulline [cytosol] + NH3 [cytosol]. (No1), encoded by PADI1.
- L-tyrosine + ATP -> pmet_HMR_7617 in the cytosol. (arm), encoded by (ERBB2 and EGFR) or (MAP2K2 and MAP2K1) or MATK or DYRK4 or FYN or CLK1 or MAP2K3 or TNK2 or ERBB3 or MAP2K4 or TIE1 or FGFR2 or FGFR3 or MAP2K7 or FGFR1 or EPHA6 or TYRO3 or JAK2 or ABL1 or CSK or DYRK1B or TYK2 or MET or EPHB6 or TESK1 or PTK7 or TTK or CLK4 or PDGFRB or EPHA4 or DYRK2 or EPHB2 or MAP2K5 or IGF1R or EPHA2 or ABL2 or DYRK3 or FER or DYRK1A or FGFR4 or JAK1 or DDR2 or RYK or MST1R or LMTK2 or AXL or SPRYD3 or PBK or ROR2 or PTK2 or INSR or PEAK1 or TNK1 or YES1 or CLK2 or CLK3 or ROR1 or EPHB4 or SRC or DDR1 or INSL3 or LYN or PRAG1.
- pmet_HMR_7617 [cytosol] + 5.0505e-06 prot_P00533 [extracellular] + 5.0505e-06 prot_P04626 [extracellular] -> tyrosine-phosphate [cytosol] + ADP [cytosol]. (No1), encoded by ERBB2 and EGFR.
- tyrosine-phosphate + H2O -> pmet_HMR_7618 in the cytosol. (arm), encoded by PTPRN or PTPRU or PTPN3 or PTPN21 or PTPN18 or PTPN23 or PTPRH or CDC14B or DUSP12 or SSH1 or PTPN4 or MTMR3 or CDKN3 or CDC25B or PTPRS or DUSP3 or PTPMT1 or DUSP16 or PTPN6 or PTP4A1 or EYA4 or EPM2A or DUSP22 or DNAJC6 or DUSP1 or DUSP4 or PTPN12 or STYXL1 or PTPRE or PTPRA or DUSP5 or DUSP6 or SSH2 or PTPRF or ACP1 or DUSP11 or PTPRG or PTPRJ or PTPN14 or PTPRK or PTPRR or PTPRD or DUSP2 or PTPDC1 or EYA3 or CDC25C or DUSP23 or PTPN13 or CDC25A or DUSP7 or DUSP18 or PTPN9 or SSH3 or PTPRM or PTPN2 or PTPN11 or PTP4A2 or PTP4A3 or DUSP8 or DUSP28 or PTPN1 or CHMP4A or TPTE or DUSP14.
- pmet_HMR_7618 [cytosol] + 2.8607e-07 prot_Q16849 [extracellular] -> L-tyrosine [cytosol] + Pi [cytosol]. (No1), encoded by PTPRN.
- pmet_HMR_7618 [cytosol] + 1.0767e-06 prot_Q92729 [extracellular] -> L-tyrosine [cytosol] + Pi [cytosol]. (No2), encoded by PTPRU.
- pmet_HMR_7618 [cytosol] + 1.0767e-06 prot_P26045 [extracellular] -> L-tyrosine [cytosol] + Pi [cytosol]. (No3), encoded by PTPN3.
- pmet_HMR_7618 [cytosol] + 1.0767e-06 prot_Q16825 [extracellular] -> L-tyrosine [cytosol] + Pi [cytosol]. (No4), encoded by PTPN21.
- pmet_HMR_7618 [cytosol] + 1.0767e-06 prot_Q99952 [extracellular] -> L-tyrosine [cytosol] + Pi [cytosol]. (No5), encoded by PTPN18.
- pmet_HMR_7618 [cytosol] + 1.0767e-06 prot_Q9H3S7 [extracellular] -> L-tyrosine [cytosol] + Pi [cytosol]. (No6), encoded by PTPN23.
- pmet_HMR_7618 [cytosol] + 1.0767e-06 prot_Q9HD43 [extracellular] -> L-tyrosine [cytosol] + Pi [cytosol]. (No7), encoded by PTPRH.
- pmet_HMR_7618 [cytosol] + 1.0767e-06 prot_O60729 [extracellular] -> L-tyrosine [cytosol] + Pi [cytosol]. (No8), encoded by CDC14B.
- pmet_HMR_7618 [cytosol] + 1.0767e-06 prot_Q9UNI6 [extracellular] -> L-tyrosine [cytosol] + Pi [cytosol]. (No9), encoded by DUSP12.
- pmet_HMR_7618 [cytosol] + 1.0767e-06 prot_Q8WYL5 [extracellular] -> L-tyrosine [cytosol] + Pi [cytosol]. (No10), encoded by SSH1.
- pmet_HMR_7618 [cytosol] + 1.0767e-06 prot_P29074 [extracellular] -> L-tyrosine [cytosol] + Pi [cytosol]. (No11), encoded by PTPN4.
- pmet_HMR_7618 [cytosol] + 2.8607e-07 prot_Q13615 [extracellular] -> L-tyrosine [cytosol] + Pi [cytosol]. (No12), encoded by MTMR3.
- pmet_HMR_7618 [cytosol] + 1.0767e-06 prot_Q16667 [extracellular] -> L-tyrosine [cytosol] + Pi [cytosol]. (No13), encoded by CDKN3.
- pmet_HMR_7618 [cytosol] + 1.0767e-06 prot_P30305 [extracellular] -> L-tyrosine [cytosol] + Pi [cytosol]. (No14), encoded by CDC25B.
- pmet_HMR_7618 [cytosol] + 1.0767e-06 prot_Q13332 [extracellular] -> L-tyrosine [cytosol] + Pi [cytosol]. (No15), encoded by PTPRS.
- pmet_HMR_7618 [cytosol] + 1.0767e-06 prot_P51452 [extracellular] -> L-tyrosine [cytosol] + Pi [cytosol]. (No16), encoded by DUSP3.
- pmet_HMR_7618 [cytosol] + 1.0767e-06 prot_Q8WUK0 [extracellular] -> L-tyrosine [cytosol] + Pi [cytosol]. (No17), encoded by PTPMT1.
- pmet_HMR_7618 [cytosol] + 1.0767e-06 prot_Q9BY84 [extracellular] -> L-tyrosine [cytosol] + Pi [cytosol]. (No18), encoded by DUSP16.
- pmet_HMR_7618 [cytosol] + 1.0767e-06 prot_P29350 [extracellular] -> L-tyrosine [cytosol] + Pi [cytosol]. (No19), encoded by PTPN6.
- pmet_HMR_7618 [cytosol] + 1.0767e-06 prot_Q93096 [extracellular] -> L-tyrosine [cytosol] + Pi [cytosol]. (No20), encoded by PTP4A1.
- pmet_HMR_7618 [cytosol] + 1.0767e-06 prot_O95677 [extracellular] -> L-tyrosine [cytosol] + Pi [cytosol]. (No21), encoded by EYA4.
- pmet_HMR_7618 [cytosol] + 2.8607e-07 prot_O95278 [extracellular] -> L-tyrosine [cytosol] + Pi [cytosol]. (No22), encoded by EPM2A.
- pmet_HMR_7618 [cytosol] + 1.0767e-06 prot_Q9NRW4 [extracellular] -> L-tyrosine [cytosol] + Pi [cytosol]. (No23), encoded by DUSP22.
- pmet_HMR_7618 [cytosol] + 1.0767e-06 prot_O75061 [extracellular] -> L-tyrosine [cytosol] + Pi [cytosol]. (No24), encoded by DNAJC6.
- pmet_HMR_7618 [cytosol] + 1.0767e-06 prot_P28562 [extracellular] -> L-tyrosine [cytosol] + Pi [cytosol]. (No25), encoded by DUSP1.
- pmet_HMR_7618 [cytosol] + 1.0767e-06 prot_Q13115 [extracellular] -> L-tyrosine [cytosol] + Pi [cytosol]. (No26), encoded by DUSP4.
- pmet_HMR_7618 [cytosol] + 1.0767e-06 prot_Q05209 [extracellular] -> L-tyrosine [cytosol] + Pi [cytosol]. (No27), encoded by PTPN12.
- pmet_HMR_7618 [cytosol] + 2.8607e-07 prot_Q9Y6J8 [extracellular] -> L-tyrosine [cytosol] + Pi [cytosol]. (No28), encoded by STYXL1.
- pmet_HMR_7618 [cytosol] + 1.0767e-06 prot_P23469 [extracellular] -> L-tyrosine [cytosol] + Pi [cytosol]. (No29), encoded by PTPRE.
- pmet_HMR_7618 [cytosol] + 1.0767e-06 prot_P18433 [extracellular] -> L-tyrosine [cytosol] + Pi [cytosol]. (No30), encoded by PTPRA.
- pmet_HMR_7618 [cytosol] + 1.0767e-06 prot_Q16690 [extracellular] -> L-tyrosine [cytosol] + Pi [cytosol]. (No31), encoded by DUSP5.
- pmet_HMR_7618 [cytosol] + 1.0767e-06 prot_Q16828 [extracellular] -> L-tyrosine [cytosol] + Pi [cytosol]. (No32), encoded by DUSP6.
- pmet_HMR_7618 [cytosol] + 1.0767e-06 prot_Q76I76 [extracellular] -> L-tyrosine [cytosol] + Pi [cytosol]. (No33), encoded by SSH2.
- pmet_HMR_7618 [cytosol] + 1.0767e-06 prot_P10586 [extracellular] -> L-tyrosine [cytosol] + Pi [cytosol]. (No34), encoded by PTPRF.
- pmet_HMR_7618 [cytosol] + 1.0767e-06 prot_P24666 [extracellular] -> L-tyrosine [cytosol] + Pi [cytosol]. (No35), encoded by ACP1.
- pmet_HMR_7618 [cytosol] + 2.8607e-07 prot_O75319 [extracellular] -> L-tyrosine [cytosol] + Pi [cytosol]. (No36), encoded by DUSP11.
- pmet_HMR_7618 [cytosol] + 1.0767e-06 prot_P23470 [extracellular] -> L-tyrosine [cytosol] + Pi [cytosol]. (No37), encoded by PTPRG.
- pmet_HMR_7618 [cytosol] + 1.0767e-06 prot_Q12913 [extracellular] -> L-tyrosine [cytosol] + Pi [cytosol]. (No38), encoded by PTPRJ.
- pmet_HMR_7618 [cytosol] + 1.0767e-06 prot_Q15678 [extracellular] -> L-tyrosine [cytosol] + Pi [cytosol]. (No39), encoded by PTPN14.
- pmet_HMR_7618 [cytosol] + 1.0767e-06 prot_Q15262 [extracellular] -> L-tyrosine [cytosol] + Pi [cytosol]. (No40), encoded by PTPRK.
- pmet_HMR_7618 [cytosol] + 1.0767e-06 prot_Q15256 [extracellular] -> L-tyrosine [cytosol] + Pi [cytosol]. (No41), encoded by PTPRR.
- pmet_HMR_7618 [cytosol] + 1.0767e-06 prot_P23468 [extracellular] -> L-tyrosine [cytosol] + Pi [cytosol]. (No42), encoded by PTPRD.
- pmet_HMR_7618 [cytosol] + 1.0767e-06 prot_Q05923 [extracellular] -> L-tyrosine [cytosol] + Pi [cytosol]. (No43), encoded by DUSP2.
- pmet_HMR_7618 [cytosol] + 2.8607e-07 prot_A2A3K4 [extracellular] -> L-tyrosine [cytosol] + Pi [cytosol]. (No44), encoded by PTPDC1.
- pmet_HMR_7618 [cytosol] + 1.0767e-06 prot_Q99504 [extracellular] -> L-tyrosine [cytosol] + Pi [cytosol]. (No45), encoded by EYA3.
- pmet_HMR_7618 [cytosol] + 1.0767e-06 prot_P30307 [extracellular] -> L-tyrosine [cytosol] + Pi [cytosol]. (No46), encoded by CDC25C.
- pmet_HMR_7618 [cytosol] + 1.0767e-06 prot_Q9BVJ7 [extracellular] -> L-tyrosine [cytosol] + Pi [cytosol]. (No47), encoded by DUSP23.
- pmet_HMR_7618 [cytosol] + 1.0767e-06 prot_Q12923 [extracellular] -> L-tyrosine [cytosol] + Pi [cytosol]. (No48), encoded by PTPN13.
- pmet_HMR_7618 [cytosol] + 1.0767e-06 prot_P30304 [extracellular] -> L-tyrosine [cytosol] + Pi [cytosol]. (No49), encoded by CDC25A.
- pmet_HMR_7618 [cytosol] + 1.0767e-06 prot_Q16829 [extracellular] -> L-tyrosine [cytosol] + Pi [cytosol]. (No50), encoded by DUSP7.
- pmet_HMR_7617 [cytosol] + 0.003268 prot_P36507 [extracellular] + 0.003268 prot_Q02750 [extracellular] -> tyrosine-phosphate [cytosol] + ADP [cytosol]. (No2), encoded by MAP2K2 and MAP2K1.
- pmet_HMR_7617 [cytosol] + 5.0505e-06 prot_P42679 [extracellular] -> tyrosine-phosphate [cytosol] + ADP [cytosol]. (No3), encoded by MATK.
- pmet_HMR_7617 [cytosol] + 5.291e-05 prot_Q9NR20 [extracellular] -> tyrosine-phosphate [cytosol] + ADP [cytosol]. (No4), encoded by DYRK4.
- pmet_HMR_7617 [cytosol] + 5.0505e-06 prot_P06241 [extracellular] -> tyrosine-phosphate [cytosol] + ADP [cytosol]. (No5), encoded by FYN.
- pmet_HMR_7617 [cytosol] + 5.291e-05 prot_P49759 [extracellular] -> tyrosine-phosphate [cytosol] + ADP [cytosol]. (No6), encoded by CLK1.
- pmet_HMR_7617 [cytosol] + 0.003268 prot_P46734 [extracellular] -> tyrosine-phosphate [cytosol] + ADP [cytosol]. (No7), encoded by MAP2K3.
- pmet_HMR_7617 [cytosol] + 5.0505e-06 prot_Q07912 [extracellular] -> tyrosine-phosphate [cytosol] + ADP [cytosol]. (No8), encoded by TNK2.
- pmet_HMR_7617 [cytosol] + 5.0505e-06 prot_P21860 [extracellular] -> tyrosine-phosphate [cytosol] + ADP [cytosol]. (No9), encoded by ERBB3.
- pmet_HMR_7617 [cytosol] + 0.003268 prot_P45985 [extracellular] -> tyrosine-phosphate [cytosol] + ADP [cytosol]. (No10), encoded by MAP2K4.
- pmet_HMR_7617 [cytosol] + 5.0505e-06 prot_P35590 [extracellular] -> tyrosine-phosphate [cytosol] + ADP [cytosol]. (No11), encoded by TIE1.
- pmet_HMR_7617 [cytosol] + 5.0505e-06 prot_P21802 [extracellular] -> tyrosine-phosphate [cytosol] + ADP [cytosol]. (No12), encoded by FGFR2.
- pmet_HMR_7617 [cytosol] + 5.0505e-06 prot_P22607 [extracellular] -> tyrosine-phosphate [cytosol] + ADP [cytosol]. (No13), encoded by FGFR3.
- pmet_HMR_7617 [cytosol] + 0.003268 prot_O14733 [extracellular] -> tyrosine-phosphate [cytosol] + ADP [cytosol]. (No14), encoded by MAP2K7.
- pmet_HMR_7617 [cytosol] + 5.0505e-06 prot_P11362 [extracellular] -> tyrosine-phosphate [cytosol] + ADP [cytosol]. (No15), encoded by FGFR1.
- pmet_HMR_7617 [cytosol] + 5.0505e-06 prot_Q9UF33 [extracellular] -> tyrosine-phosphate [cytosol] + ADP [cytosol]. (No16), encoded by EPHA6.
- pmet_HMR_7617 [cytosol] + 5.0505e-06 prot_Q06418 [extracellular] -> tyrosine-phosphate [cytosol] + ADP [cytosol]. (No17), encoded by TYRO3.
- pmet_HMR_7617 [cytosol] + 5.0505e-06 prot_O60674 [extracellular] -> tyrosine-phosphate [cytosol] + ADP [cytosol]. (No18), encoded by JAK2.
- pmet_HMR_7617 [cytosol] + 5.0505e-06 prot_P00519 [extracellular] -> tyrosine-phosphate [cytosol] + ADP [cytosol]. (No19), encoded by ABL1.
- pmet_HMR_7617 [cytosol] + 5.0505e-06 prot_P41240 [extracellular] -> tyrosine-phosphate [cytosol] + ADP [cytosol]. (No20), encoded by CSK.
- pmet_HMR_7617 [cytosol] + 5.291e-05 prot_Q9Y463 [extracellular] -> tyrosine-phosphate [cytosol] + ADP [cytosol]. (No21), encoded by DYRK1B.
- pmet_HMR_7617 [cytosol] + 5.0505e-06 prot_P29597 [extracellular] -> tyrosine-phosphate [cytosol] + ADP [cytosol]. (No22), encoded by TYK2.
- pmet_HMR_7617 [cytosol] + 5.0505e-06 prot_P08581 [extracellular] -> tyrosine-phosphate [cytosol] + ADP [cytosol]. (No23), encoded by MET.
- pmet_HMR_7617 [cytosol] + 5.291e-05 prot_Q15569 [extracellular] -> tyrosine-phosphate [cytosol] + ADP [cytosol]. (No24), encoded by TESK1.
- pmet_HMR_7617 [cytosol] + 5.0505e-06 prot_Q13308 [extracellular] -> tyrosine-phosphate [cytosol] + ADP [cytosol]. (No25), encoded by PTK7.
- pmet_HMR_7617 [cytosol] + 5.291e-05 prot_P33981 [extracellular] -> tyrosine-phosphate [cytosol] + ADP [cytosol]. (No26), encoded by TTK.
- pmet_HMR_7617 [cytosol] + 5.291e-05 prot_Q9HAZ1 [extracellular] -> tyrosine-phosphate [cytosol] + ADP [cytosol]. (No27), encoded by CLK4.
- pmet_HMR_7617 [cytosol] + 5.0505e-06 prot_P09619 [extracellular] -> tyrosine-phosphate [cytosol] + ADP [cytosol]. (No28), encoded by PDGFRB.
- pmet_HMR_7617 [cytosol] + 5.0505e-06 prot_P54764 [extracellular] -> tyrosine-phosphate [cytosol] + ADP [cytosol]. (No29), encoded by EPHA4.
- pmet_HMR_7617 [cytosol] + 5.291e-05 prot_Q92630 [extracellular] -> tyrosine-phosphate [cytosol] + ADP [cytosol]. (No30), encoded by DYRK2.
- pmet_HMR_7617 [cytosol] + 5.0505e-06 prot_P29323 [extracellular] -> tyrosine-phosphate [cytosol] + ADP [cytosol]. (No31), encoded by EPHB2.
- pmet_HMR_7617 [cytosol] + 0.003268 prot_Q13163 [extracellular] -> tyrosine-phosphate [cytosol] + ADP [cytosol]. (No32), encoded by MAP2K5.
- pmet_HMR_7617 [cytosol] + 5.0505e-06 prot_P08069 [extracellular] -> tyrosine-phosphate [cytosol] + ADP [cytosol]. (No33), encoded by IGF1R.
- pmet_HMR_7617 [cytosol] + 5.0505e-06 prot_P29317 [extracellular] -> tyrosine-phosphate [cytosol] + ADP [cytosol]. (No34), encoded by EPHA2.
- pmet_HMR_7617 [cytosol] + 5.0505e-06 prot_P42684 [extracellular] -> tyrosine-phosphate [cytosol] + ADP [cytosol]. (No35), encoded by ABL2.
- pmet_HMR_7617 [cytosol] + 5.291e-05 prot_O43781 [extracellular] -> tyrosine-phosphate [cytosol] + ADP [cytosol]. (No36), encoded by DYRK3.
- pmet_HMR_7617 [cytosol] + 5.0505e-06 prot_P16591 [extracellular] -> tyrosine-phosphate [cytosol] + ADP [cytosol]. (No37), encoded by FER.
- pmet_HMR_7617 [cytosol] + 5.291e-05 prot_Q13627 [extracellular] -> tyrosine-phosphate [cytosol] + ADP [cytosol]. (No38), encoded by DYRK1A.
- pmet_HMR_7617 [cytosol] + 5.0505e-06 prot_P22455 [extracellular] -> tyrosine-phosphate [cytosol] + ADP [cytosol]. (No39), encoded by FGFR4.
- pmet_HMR_7617 [cytosol] + 5.0505e-06 prot_P23458 [extracellular] -> tyrosine-phosphate [cytosol] + ADP [cytosol]. (No40), encoded by JAK1.
- pmet_HMR_7617 [cytosol] + 5.0505e-06 prot_Q16832 [extracellular] -> tyrosine-phosphate [cytosol] + ADP [cytosol]. (No41), encoded by DDR2.
- pmet_HMR_7617 [cytosol] + 5.0505e-06 prot_P34925 [extracellular] -> tyrosine-phosphate [cytosol] + ADP [cytosol]. (No42), encoded by RYK.
- pmet_HMR_7617 [cytosol] + 5.0505e-06 prot_Q04912 [extracellular] -> tyrosine-phosphate [cytosol] + ADP [cytosol]. (No43), encoded by MST1R.
- pmet_HMR_7617 [cytosol] + 1.7361 prot_Q8IWU2 [extracellular] -> tyrosine-phosphate [cytosol] + ADP [cytosol]. (No44), encoded by LMTK2.
- pmet_HMR_7617 [cytosol] + 5.0505e-06 prot_P30530 [extracellular] -> tyrosine-phosphate [cytosol] + ADP [cytosol]. (No45), encoded by AXL.
- pmet_HMR_7617 [cytosol] + 5.0505e-06 prot_Q8NCJ5 [extracellular] -> tyrosine-phosphate [cytosol] + ADP [cytosol]. (No46), encoded by SPRYD3.
- pmet_HMR_7617 [cytosol] + 0.003268 prot_Q96KB5 [extracellular] -> tyrosine-phosphate [cytosol] + ADP [cytosol]. (No47), encoded by PBK.
- pmet_HMR_7617 [cytosol] + 5.0505e-06 prot_Q01974 [extracellular] -> tyrosine-phosphate [cytosol] + ADP [cytosol]. (No48), encoded by ROR2.
- pmet_HMR_7617 [cytosol] + 5.0505e-06 prot_Q05397 [extracellular] -> tyrosine-phosphate [cytosol] + ADP [cytosol]. (No49), encoded by PTK2.
- pmet_HMR_7617 [cytosol] + 5.0505e-06 prot_P06213 [extracellular] -> tyrosine-phosphate [cytosol] + ADP [cytosol]. (No50), encoded by INSR.
- pmet_HMR_7617 [cytosol] + 5.0505e-06 prot_Q9H792 [extracellular] -> tyrosine-phosphate [cytosol] + ADP [cytosol]. (No51), encoded by PEAK1.
- pmet_HMR_7617 [cytosol] + 5.0505e-06 prot_Q13470 [extracellular] -> tyrosine-phosphate [cytosol] + ADP [cytosol]. (No52), encoded by TNK1.
- pmet_HMR_7617 [cytosol] + 5.0505e-06 prot_P07947 [extracellular] -> tyrosine-phosphate [cytosol] + ADP [cytosol]. (No53), encoded by YES1.
- pmet_HMR_7617 [cytosol] + 5.291e-05 prot_P49760 [extracellular] -> tyrosine-phosphate [cytosol] + ADP [cytosol]. (No54), encoded by CLK2.
- pmet_HMR_7617 [cytosol] + 5.291e-05 prot_P49761 [extracellular] -> tyrosine-phosphate [cytosol] + ADP [cytosol]. (No55), encoded by CLK3.
- pmet_HMR_7617 [cytosol] + 5.0505e-06 prot_Q01973 [extracellular] -> tyrosine-phosphate [cytosol] + ADP [cytosol]. (No56), encoded by ROR1.
- pmet_HMR_7617 [cytosol] + 5.0505e-06 prot_P54760 [extracellular] -> tyrosine-phosphate [cytosol] + ADP [cytosol]. (No57), encoded by EPHB4.
- pmet_HMR_7617 [cytosol] + 5.0505e-06 prot_P12931 [extracellular] -> tyrosine-phosphate [cytosol] + ADP [cytosol]. (No58), encoded by SRC.
- pmet_HMR_7617 [cytosol] + 5.0505e-06 prot_Q08345 [extracellular] -> tyrosine-phosphate [cytosol] + ADP [cytosol]. (No59), encoded by DDR1.
- pmet_HMR_7617 [cytosol] + 5.0505e-06 prot_P51460 [extracellular] -> tyrosine-phosphate [cytosol] + ADP [cytosol]. (No60), encoded by INSL3.
- pmet_HMR_7617 [cytosol] + 5.0505e-06 prot_P07948 [extracellular] -> tyrosine-phosphate [cytosol] + ADP [cytosol]. (No61), encoded by LYN.
- pmet_HMR_7617 [cytosol] + 5.0505e-06 prot_Q86YV5 [extracellular] -> tyrosine-phosphate [cytosol] + ADP [cytosol]. (No62), encoded by PRAG1.
- pmet_HMR_7618 [cytosol] + 1.0767e-06 prot_Q8NEJ0 [extracellular] -> L-tyrosine [cytosol] + Pi [cytosol]. (No51), encoded by DUSP18.
- pmet_HMR_7618 [cytosol] + 1.0767e-06 prot_P43378 [extracellular] -> L-tyrosine [cytosol] + Pi [cytosol]. (No52), encoded by PTPN9.
- pmet_HMR_7618 [cytosol] + 1.0767e-06 prot_Q8TE77 [extracellular] -> L-tyrosine [cytosol] + Pi [cytosol]. (No53), encoded by SSH3.
- pmet_HMR_7618 [cytosol] + 1.0767e-06 prot_P28827 [extracellular] -> L-tyrosine [cytosol] + Pi [cytosol]. (No54), encoded by PTPRM.
- pmet_HMR_7618 [cytosol] + 1.0767e-06 prot_P17706 [extracellular] -> L-tyrosine [cytosol] + Pi [cytosol]. (No55), encoded by PTPN2.
- pmet_HMR_7618 [cytosol] + 1.0767e-06 prot_Q06124 [extracellular] -> L-tyrosine [cytosol] + Pi [cytosol]. (No56), encoded by PTPN11.
- pmet_HMR_7618 [cytosol] + 1.0767e-06 prot_Q12974 [extracellular] -> L-tyrosine [cytosol] + Pi [cytosol]. (No57), encoded by PTP4A2.
- pmet_HMR_7618 [cytosol] + 1.0767e-06 prot_O75365 [extracellular] -> L-tyrosine [cytosol] + Pi [cytosol]. (No58), encoded by PTP4A3.
- pmet_HMR_7618 [cytosol] + 1.0767e-06 prot_Q13202 [extracellular] -> L-tyrosine [cytosol] + Pi [cytosol]. (No59), encoded by DUSP8.
- pmet_HMR_7618 [cytosol] + 1.0767e-06 prot_Q4G0W2 [extracellular] -> L-tyrosine [cytosol] + Pi [cytosol]. (No60), encoded by DUSP28.
- pmet_HMR_7618 [cytosol] + 1.0767e-06 prot_P18031 [extracellular] -> L-tyrosine [cytosol] + Pi [cytosol]. (No61), encoded by PTPN1.
- pmet_HMR_7618 [cytosol] + 2.8607e-07 prot_Q9BY43 [extracellular] -> L-tyrosine [cytosol] + Pi [cytosol]. (No62), encoded by CHMP4A.
- pmet_HMR_7618 [cytosol] + 1.0767e-06 prot_P56180 [extracellular] -> L-tyrosine [cytosol] + Pi [cytosol]. (No63), encoded by TPTE.